One subsystem of ModelinRefCondition_2shchc_c (bgoli/cbmpy-dev), a genome-scale metabolic model of an organism or community that the file does not name: 19 reactions.
The model file names no subsystems; reactions are grouped by the subsystem or pathway that their identifiers have in BiGG, VMH, KEGG or MetaCyc, so a group may be only a fragment of its pathway.

- ATP + L-Serine + tRNA(Ser) -> Diphosphate + AMP + L-Seryl-tRNA(Ser) in the cytosol. Seryl-tRNA synthetase (EC 6.1.1.11), no gene assigned.
- ATP + L-Threonine + tRNA(Thr) -> Diphosphate + AMP + L-Threonyl-tRNA(Thr) in the cytosol. Threonyl-tRNA synthetase (EC 6.1.1.3), no gene assigned.
- ATP + L-Proline + tRNA(Pro) -> Diphosphate + AMP + L-Prolyl-tRNA(Pro) in the cytosol. Prolyl-tRNA synthetase (EC 6.1.1.15), no gene assigned.
- ATP + L-Tryptophan + tRNA(Trp) -> Diphosphate + AMP + L-Tryptophanyl-tRNA(Trp) in the cytosol. Tryptophanyl-tRNA synthetase (EC 6.1.1.2), no gene assigned.
- ATP + L-Aspartate + tRNA(Asp) -> Diphosphate + AMP + L-Aspartyl-tRNA(Asp) in the cytosol. Aspartyl-tRNA synthetase (EC 6.1.1.12, 6.1.1.23), no gene assigned.
- ATP + L-Alanine + tRNA(Ala) -> Diphosphate + AMP + L-Alanyl-tRNA(Ala) in the cytosol. Alanyl-tRNA synthetase (EC 6.1.1.7), no gene assigned.
- ATP + L-Asparagine + tRNA(Asn) -> Diphosphate + AMP + L-Asparaginyl-tRNA(Asn) in the cytosol. Asparaginyl-tRNA synthetase (EC 6.1.1.22), no gene assigned.
- ATP + L-Arginine + tRNA(Arg) -> Diphosphate + AMP + L-Arginyl-tRNA(Arg) in the cytosol. Arginyl-tRNA synthetase (EC 6.1.1.19), no gene assigned.
- ATP + L-Lysine + tRNA(Lys) -> Diphosphate + AMP + L-Lysine-tRNA (Lys) in the cytosol. Lysyl-tRNA synthetase (EC 6.1.1.6), no gene assigned.
- ATP + L-Isoleucine + tRNA(Ile) -> Diphosphate + AMP + L-Isoleucyl-tRNA(Ile) in the cytosol. Isoleucyl-tRNA synthetase (EC 6.1.1.5), no gene assigned.
- ATP + L-Leucine + tRNA(Leu) -> Diphosphate + AMP + L-Leucyl-tRNA(Leu) in the cytosol. Leucyl-tRNA synthetase (EC 6.1.1.4), no gene assigned.
- ATP + Glycine + tRNA(Gly) -> Diphosphate + AMP + Glycyl-tRNA(Gly) in the cytosol. Glycyl-tRNA synthetase (EC 6.1.1.14), no gene assigned.
- ATP + L-Histidine + tRNA(His) -> Diphosphate + AMP + L-Histidyl-tRNA(His) in the cytosol. Histidyl-tRNA synthetase (EC 6.1.1.21), no gene assigned.
- ATP + L-Cysteine + tRNA(Cys) -> Diphosphate + AMP + L-Cysteinyl-tRNA(Cys) in the cytosol. Cysteinyl-tRNA synthetase (EC 6.1.1.15, 6.1.1.16), no gene assigned.
- ATP + L-Methionine + tRNA(Met) -> Diphosphate + AMP + L-Methionyl-tRNA (Met) in the cytosol. Methionyl-tRNA synthetase (EC 6.1.1.10), no gene assigned.
- 10-Formyltetrahydrofolate + L-Methionyl-tRNA (Met) -> H+ + 5,6,7,8-Tetrahydrofolate + N-Formylmethionyl-tRNA in the cytosol. Methionyl-tRNA formyltransferase (EC 2.1.2.9), no gene assigned.
- ATP + L-Tyrosine + tRNA(Tyr) -> Diphosphate + AMP + L-Tyrosyl-tRNA(Tyr) in the cytosol. tyrosyl-tRNA synthetase (EC 6.1.1.1), no gene assigned.
- ATP + L-Valine + tRNA(Val) -> Diphosphate + AMP + L-Valyl-tRNA(Val) in the cytosol. Valyl-tRNA synthetase (EC 6.1.1.9), no gene assigned.
- ATP + L-Phenylalanine + tRNA(Phe) <-> Diphosphate + AMP + L-Phenylalanyl-tRNA(Phe) in the cytosol. Phenylalanyl-tRNA synthetase (EC 6.1.1.20), no gene assigned.

Subsystem: tRNA charging